One subsystem of SRR9206389.asm1 (Gibbons-Lab/2021_microbiome_course_data), a genome-scale metabolic model of an organism or community that the file does not name: 23 reactions and 26 genes.
The model file names no subsystems; reactions are grouped by the subsystem or pathway that their identifiers have in BiGG, VMH, KEGG or MetaCyc, so a group may be only a fragment of its pathway.

1. Alkaline phosphatase (Dihydroneopterin)
   2-Amino-4-hydroxy-6-(erythro-1,2,3-trihydroxypropyl)dihydropteridine triphosphate + 3 H2O => Dihydroneopterin + 2 H+ + 3 Phosphate  (cytosol)
   Genes: k141_66_71

2. Aminopyrimidine aminohydrolase
   H2O + Thiamin => 4-Amino-5-hydroxymethyl-2-methylpyrimidine + 4-Methyl-5-(2-hydroxyethyl)-thiazole + H+  (cytosol)

3. GTP cyclohydrolase II
   GTP + 3 H2O => 2 5 Diamino 6 hydroxy 4 5 phosphoribosylamino pyrimidine + Formate + 2 H+ + Diphosphate  (cytosol)
   Genes: k141_66_168

4. ATP:GTP 3'-diphosphotransferase, EC 2.7.6.5
   ATP + GTP => AMP + Guanosine 3'-diphosphate 5'-triphosphate + H+  (cytosol)
   Genes: k141_50_109

5. 6-hydroxymethyl-dihydropterin pyrophosphokinase
   6-hydroxymethyl dihydropterin + ATP => 6-hydroxymethyl-dihydropterin pyrophosphate + AMP + H+  (cytosol)
   Genes: k141_55_14

6. Lipoate-ATP adenylate transferase
   ATP + H+ + Lipoate => Lipoyl-AMP + Diphosphate  (cytosol)
   Genes: k141_89_80

7. Nicotinamide ribonucleotide phosphohydrolase
   H2O + NMN => Phosphate + N Ribosylnicotinamide  (cytosol)
   Genes: k141_66_138

8. Purine-nucleoside phosphorylase
   Phosphate + N Ribosylnicotinamide <=> Nicotinamide + Alpha-D-Ribose 1-phosphate + H+  (cytosol)
   Genes: k141_58_182

9. Nucleotide phosphatase
   Nicotinate D-ribonucleoside + Phosphate <=> Nicotinate + Alpha-D-Ribose 1-phosphate + H+  (cytosol)
   Genes: k141_58_182

10. Pantothenate synthase
   Beta-Alanine + ATP + (R)-Pantoate => AMP + (R)-Pantothenate + Diphosphate + H+  (cytosol)
   Genes: k141_58_51

11. Pantothenate kinase
   ATP + (R)-Pantothenate => D-4'-Phosphopantothenate + ADP + H+  (cytosol)

12. Phosphopantothenate-cysteine ligase
   D-4'-Phosphopantothenate + CTP + L-Cysteine => N-((R)-4-Phosphopantothenoyl)-L-cysteine + CMP + Diphosphate + H+  (cytosol)
   Genes: k141_67_79

13. Pyridoxal kinase
   ATP + Pyridoxal => ADP + Pyridoxal 5'-phosphate + H+  (cytosol)
   Genes: k141_44_20

14. Riboflavin kinase
   ATP + Riboflavin C17H20N4O6 => ADP + FMN C17H19N4O9P + H+  (cytosol)
   Genes: k141_27_12

15. FMN adenylyltransferase
   ATP + FMN C17H19N4O9P + H+ => Flavin adenine dinucleotide oxidized + Diphosphate  (cytosol)
   Genes: k141_27_12

16. Riboflavin synthase
   4-(1-D-Ribitylamino)-5-aminouracil + 3,4-dihydroxy-2-butanone 4-phosphate => 6,7-Dimethyl-8-(1-D-ribityl)lumazine + 2 H2O + Phosphate  (cytosol)
   Genes: k141_58_5

17. Staphyloferrin A Mediated Iron Acquisition
   Fe2+ + Staphyloferrin A <=> Iron bound extracellular staphyloferrin A  (extracellular space)
   Genes: k141_90_41

18. Staphyloferrin B Mediated Iron Acquisition
   Fe2+ + Staphyloferrin B <=> Iron bound extracellular staphyloferrin B  (extracellular space)
   Genes: k141_90_41

19. Superoxide dismutase
   2 Superoxide anion + 2 H+ => Hydrogen peroxide + O2  (cytosol)
   Genes: k141_35_45

20. Hydrogen peroxide reductase (thioredoxin), EC 1.11.1.15, 1.11.1.16
   Hydrogen peroxide + Reduced thioredoxin => 2 H2O + Oxidized thioredoxin  (cytosol)
   Genes: k141_38_24 or k141_44_27 or k141_50_45 or k141_52_101 or k141_67_219 or (k141_33_270 and k141_50_45) or (k141_33_270 and k141_67_219) or (k141_38_24 and k141_44_27) or (k141_38_24 and k141_67_219) or (k141_44_27 and k141_50_45) or (k141_33_212 and k141_33_213 and k141_50_45) or (k141_33_213 and k141_44_27 and k141_50_45) or (k141_38_24 and k141_44_27 and k141_67_219)

21. Glycine-cleavage complex
   GcvH N6-(lipoyl)lysine + Glycine + H+ => CO2 + S-Aminomethyldihydrolipoylprotein (gcvH)  (cytosol)
   Genes: k141_27_29 and k141_90_179

22. Glycine cleavage complex
   S-Aminomethyldihydrolipoylprotein (gcvH) + 5,6,7,8-Tetrahydrofolate => Dihydrolipolprotein (gcvH) + 5,10-Methylenetetrahydrofolate + Ammonium  (cytosol)
   Genes: k141_27_29 and k141_33_187

23. Glycine-cleavage complex
   Dihydrolipolprotein (gcvH) + Nicotinamide adenine dinucleotide <=> GcvH N6-(lipoyl)lysine + H+ + Nicotinamide adenine dinucleotide - reduced  (cytosol)
   Genes: k141_27_29 and k141_94_78

Subsystem: Cofactor and Prosthetic Group Metabolism